Pflur_iSB1139 (auz107/DS_Lab): Ubiquinone Biosynthesis
Organism: an organism or community that the file does not name
12 reactions and 10 genes.

reaction | equation | compartment | EC | gene rule | PMID
5-demethoxyubiquinol hydroxylase | 2-nonaprenyl-3-methyl-6-methoxy-1,4-benzoquinol + O2 ⇌ 3-demethylubiquinone-9 | cytoplasm | - | 1_PFLU5554 | -
3-demethylubiquinone-9 3-methyltransferase__UbiE; ubiquinone/menaquinone biosynthesis methyltransferase | 3-demethylubiquinone-9 + S-adenosyl-L-methionine → S-adenosyl-L-homocysteine + ubiquinone-9 | cytoplasm | 2.1.1.64 | 1_PFLU1639 or 1_PFLU0389 | -
2-octaprenyl-6-hydroxyphenol methylase | 2-octaprenyl-6-hydroxyphenol + S-adenosyl-L-methionine ⇌ 2-octaprenyl-6-methoxyphenol + S-adenosyl-L-homocysteine | cytoplasm | - | 1_PFLU1639 | -
UbiH; ubiquinone biosynthesis-related protein | 2-octaprenyl-6-methoxyphenol + O2 → 2-octaprenyl-6-methoxy-1,4-benzoquinone | cytoplasm | 1.14.3.- | 1_PFLU5879 | -
2-octaprenyl-6-methoxy-1,4-benzoquinone methylase | 2-octaprenyl-6-methoxy-1,4-benzoquinone + S-adenosyl-L-methionine → 2-octaprenyl-3-methyl-6-methoxy-1,4-benzoquinone + S-adenosyl-L-homocysteine | cytoplasm | - | 1_PFLU0389 | -
2-octaprenyl-3-methyl-6-methoxy-1,4-benzoquinone hydroxylase | 2-octaprenyl-3-methyl-6-methoxy-1,4-benzoquinone + O2 → 3-demethylubiquinone-8 | cytoplasm | - | 1_PFLU5877 | -
S-adenosylmethionine:2-demethylmenaquinone methyltransferase__UbiE; ubiquinone/menaquinone biosynthesis methyltransferase__3-demethylubiquinone-9 3-methyltransferase | 3-demethylubiquinone-8 + S-adenosyl-L-methionine → S-adenosyl-L-homocysteine + ubiquinone-8 | cytoplasm | - | 1_PFLU4617 or 1_PFLU0389 or 1_PFLU1639 | -
UbiC; ubiquinone biosynthesis chorismate-pyruvate lyase | chorismate ⇌ p-hydroxybenzoate + pyruvate | cytoplasm | 4.-.-.- | 1_PFLU6035 | -
4-hydroxybenzoate polyprenyl diphosphate transferase | all-trans-nonaprenyl diphosphate + p-hydroxybenzoate → diphosphate + nonaprenyl-4-hydroxybenzoate | cytoplasm | 2.5.1.39 | 1_PFLU6036 | -
4-hydroxybenzoate octaprenyltransferase | octaprenyl diphosphate + p-hydroxybenzoate → 3-octaprenyl-4-hydroxybenzoate + diphosphate | cytoplasm | 2.5.1.- | 1_PFLU6036 | -
3-octaprenyl-4-hydroxybenzoate carboxy-lyase | 3-octaprenyl-4-hydroxybenzoate → 2-octaprenylphenol + CO2 | cytoplasm | 4.1.1.- | 1_PFLU5898 | -
UbiB; ubiquinone biosynthesis-related protein | 2 2-octaprenylphenol + O2 → 2 2-octaprenyl-6-hydroxyphenol | cytoplasm | - | 1_PFLU0387 | -